filtered-Reactions.tbl (DriesClose/Validation-PaRMMoSaHN): methyl tert-butyl ether degradation
Organism: an organism or community that the file does not name
21 reactions and 4 genes.

reaction | equation | compartment | EC | gene rule | PMID
Acetyl-CoA:acetyl-CoA C-acetyltransferase | 2 Acetyl-CoA <=> CoA + Acetoacetyl-CoA | cytosol | 2.3.1.16, 2.3.1.9 | NOEMGP_10645 or NOEMGP_14215 or NOEMGP_15040 | -
(S)-3-Hydroxybutanoyl-CoA:NAD+ oxidoreductase | NAD + (S)-3-Hydroxybutyryl-CoA <=> H+ + NADH + Acetoacetyl-CoA | cytosol | 1.1.1.35 | NOEMGP_10635 | -
butanoyl-CoA:acetyl-CoA C-butanoyltransferase | Acetyl-CoA + Butyryl-CoA <=> CoA + 3-Oxohexanoyl-CoA | cytosol | 2.3.1.9, 2.3.1.16 | NOEMGP_10645 or NOEMGP_14215 or NOEMGP_15040 | -
(S)-Hydroxyhexanoyl-CoA:NAD+ oxidoreductase | NAD + (S)-Hydroxyhexanoyl-CoA <=> H+ + NADH + 3-Oxohexanoyl-CoA | cytosol | 1.1.1.35 | NOEMGP_10635 | -
(S)-3-Hydroxyhexadecanoyl-CoA:NAD+ oxidoreductase | NAD + (S)-3-Hydroxyhexadecanoyl-CoA <=> H+ + NADH + 3-Oxopalmitoyl-CoA | cytosol | 1.1.1.35 | NOEMGP_10635 | -
(S)-3-Hydroxydodecanoyl-CoA:NAD+ oxidoreductase | NAD + (S)-3-Hydroxydodecanoyl-CoA <=> H+ + NADH + 3-Oxododecanoyl-CoA | cytosol | 1.1.1.35 | NOEMGP_10635 | -
(S)-Hydroxydecanoyl-CoA:NAD+ oxidoreductase | NAD + (S)-Hydroxydecanoyl-CoA <=> H+ + NADH + 3-Oxodecanoyl-CoA | cytosol | 1.1.1.35 | NOEMGP_10635 | -
(S)-Hydroxyoctanoyl-CoA:NAD+ oxidoreductase | NAD + (S)-Hydroxyoctanoyl-CoA <=> H+ + NADH + 3-Oxooctanoyl-CoA | cytosol | 1.1.1.35 | NOEMGP_10635 | -
3alpha,7alpha,24-trihydroxy-5beta-cholestanoyl-CoA:NAD+ oxidoreductase | NAD + 3alpha,7alpha,24-Trihydroxy-5beta-cholestanoyl-CoA <=> H+ + NADH + 3alpha,7alpha-Dihydroxy-5beta-24-oxocholestanoyl-CoA | cytosol | 1.1.1.35 | NOEMGP_10635 | -
3alpha,7alpha,12alpha,24-tetrahydroxy-5beta-cholestanoyl-CoA:NAD+ oxidoreductase | NAD + 3alpha,7alpha,12alpha,24-Tetrahydroxy-5beta-cholestanoyl-CoA <=> H+ + NADH + 3alpha,7alpha,12alpha-Trihydroxy-5beta-24-oxocholestanoyl-CoA | cytosol | 1.1.1.35 | NOEMGP_10635 | -
3alpha,7alpha,12alpha,24-tetrahydroxy-5beta-cholestanoyl-CoA:NAD+ oxidoreductase | NAD + (24R,25R)-3alpha,7alpha,12alpha,24-Tetrahydroxy-5beta-cholestan-26- oyl-CoA <=> H+ + NADH + 3alpha,7alpha,12alpha-Trihydroxy-5beta-24-oxocholestanoyl-CoA | cytosol | 1.1.1.35 | NOEMGP_10635 | -
(3S)-3-Hydroxyacyl-CoA:NAD+ oxidoreductase | NAD + (Hydroxymethylphenyl)succinyl-CoA <=> H+ + NADH + Benzoylsuccinyl-CoA | cytosol | 1.1.1.35 | NOEMGP_10635 | -
(S)-3-hydroxyacyl-CoA:NAD+ oxidoreductase | H+ + NADH + 3-Oxoadipyl-CoA => NAD + (3S)-3-Hydroxyadipyl-CoA | cytosol | 1.1.1.35 | NOEMGP_10635 | -
(3S)-3-Hydroxyacyl-CoA:NAD+ oxidoreductase | NAD + (S)-3-Hydroxyacyl-CoA <=> H+ + NADH + 3-Oxoacyl-CoA | cytosol | 1.1.1.35 | NOEMGP_10635 | -
(S)-3-Hydroxytetradecanoyl-CoA:NAD+ oxidoreductase | H+ + NADH + 3-Oxotetradecanoyl-CoA => NAD + (S)-3-Hydroxytetradecanoyl-CoA | cytosol | 1.1.1.35 | NOEMGP_10635 | -
rxn07680 | NAD + 3-Hydroxy-OPC8-CoA <=> H+ + NADH + 3-Oxo-OPC8-CoA | cytosol | 1.1.1.35 | NOEMGP_10635 | -
rxn07684 | NAD + 3-Hydroxy-OPC6-CoA <=> H+ + NADH + 3-Oxo-OPC6-CoA | cytosol | 1.1.1.35 | NOEMGP_10635 | -
rxn07688 | NAD + 3-Hydroxy-OPC4-CoA <=> H+ + NADH + 3-Oxo-OPC4-CoA | cytosol | 1.1.1.35 | NOEMGP_10635 | -
3-hydroxy-5-methylhex-4-enoyl-CoA:NAD+ oxidoreductase | NAD + 3-Hydroxy-5-methylhex-4-enoyl-CoA <=> H+ + NADH + 5-Methyl-3-oxo-4-hexenoyl-CoA | cytosol | 1.1.1.35 | NOEMGP_10635 | -
3-hydroxyacyl-CoA dehydrogenase (3-oxooctadecanoyl-CoA) | NAD + (S)-3-Hydroxyoctadecanoyl-CoA => H+ + NADH + 3-Oxostearoyl-CoA | cytosol | 1.1.1.35 | NOEMGP_10635 | -
3-Hydroxy-2-methylpropanoate:NAD+ oxidoreductase | NAD + (2R)-3-hydroxy-2-methylpropanoate <=> H+ + NADH + (2S)-2-methyl-3-oxopropanoate | cytosol | 1.1.1.35 | NOEMGP_10635 | -

Genes: NOEMGP_10645, NOEMGP_14215, NOEMGP_15040, NOEMGP_10635